Metabolic pathways - Xenopus tropicalis (tropical clawed frog) (part 5 of 14)
KEGG pathway xtr01100
Organism: Xenopus tropicalis (tropical clawed frog) (Eukaryotes > Animals > Amphibians > Anura)
The steps and any description are KEGG's general ones. This genome's genes are matched to them by orthology.

[Inositol phosphate metabolism, PI=> PIP2 => Ins(1,4,5)P3 => Ins(1,3,4,5)P4 (module M00130, complete in this genome)]
(2) 1-Phosphatidyl-1D-myo-inositol 4-phosphate <=> 1-Phosphatidyl-D-myo-inositol 4,5-bisphosphate. ATP + 1-Phosphatidyl-1D-myo-inositol 4-phosphate <=> ADP + 1-Phosphatidyl-D-myo-inositol 4,5-bisphosphate (R03469, EC 2.7.1.68). Catalysed by 1-phosphatidylinositol-4-phosphate 5-kinase: pip5k1c (100145583), pip5k1b (100380056), pip5k1a (448746); phosphatidylinositol-4-phosphate 5-kinase-like protein 1: pip5kl1 (100490940).
(3) 1-Phosphatidyl-D-myo-inositol 4,5-bisphosphate <=> D-myo-Inositol 1,4,5-trisphosphate. 1-Phosphatidyl-D-myo-inositol 4,5-bisphosphate + H2O <=> D-myo-Inositol 1,4,5-trisphosphate + 1,2-Diacyl-sn-glycerol (R03435, EC 3.1.4.11). Catalysed by phosphatidylinositol phospholipase C, gamma-1: 100496658, plcg1 (100496674); phosphatidylinositol phospholipase C, delta: plcd4 (100379715), plcd1 (100488677), plcd3 (100497993); phosphatidylinositol phospholipase C, beta: plcb4 (100125098), plcb3 (100487267), plcb2 (101734935), plcb1 (780394); phosphatidylinositol phospholipase C, gamma-2: plcg2 (100496686); phosphatidylinositol phospholipase C, epsilon: plce1 (100495530); phosphatidylinositol phospholipase C, eta: plch2 (100487353), plch1 (100497252).
(4) D-myo-Inositol 1,4,5-trisphosphate <=> 1D-myo-Inositol 1,3,4,5-tetrakisphosphate. ATP + D-myo-Inositol 1,4,5-trisphosphate <=> ADP + 1D-myo-Inositol 1,3,4,5-tetrakisphosphate (R03433, EC 2.7.1.127). Catalysed by 1D-myo-inositol-triphosphate 3-kinase: itpka (100486229), itpkb (100497340), itpkc (779709).

[Inositol phosphate metabolism, Ins(1,3,4,5)P4 => Ins(1,3,4)P3 => myo-inositol (module M00131, complete in this genome)]
(1) 1D-myo-Inositol 1,3,4,5-tetrakisphosphate <=> 1D-myo-Inositol 1,3,4-trisphosphate. 1D-myo-Inositol 1,3,4,5-tetrakisphosphate + H2O <=> 1D-myo-Inositol 1,3,4-trisphosphate + Orthophosphate (R03430, EC 3.1.3.56). Catalysed by inositol polyphosphate 5-phosphatase INPP5A: inpp5a (548959); inositol polyphosphate 5-phosphatase INPP5J/K: inpp5k (100127685), inpp5j (779554).
(2) 1D-myo-Inositol 1,3,4-trisphosphate <=> D-myo-Inositol 3,4-bisphosphate. 1D-myo-Inositol 1,3,4-trisphosphate + H2O <=> D-myo-Inositol 3,4-bisphosphate + Orthophosphate (R03427, EC 3.1.3.57). Catalysed by inositol polyphosphate 1-phosphatase: inpp1 (100144649).
(3) D-myo-Inositol 3,4-bisphosphate <=> 1D-myo-Inositol 3-phosphate. D-myo-Inositol 3,4-bisphosphate + H2O <=> 1D-myo-Inositol 3-phosphate + Orthophosphate (R04372, EC 3.1.3.66). Catalysed by inositol polyphosphate-4-phosphatase: inpp4b (100496097), inpp4a (780177).
(4) 1D-myo-Inositol 3-phosphate <=> myo-Inositol. 1D-myo-Inositol 3-phosphate + H2O <=> myo-Inositol + Orthophosphate (R01187, EC 3.1.3.25). Catalysed by myo-inositol-1(or 4)-monophosphatase: impa2 (100379805), impa1 (549811).

[Glycosaminoglycan biosynthesis, linkage tetrasaccharide (module M00057, complete in this genome)]
(1) [Protein]-L-serine <=> (Xyl)1 (Ser)1. UDP-D-xylose + [Protein]-L-serine <=> UDP + G00154 (R05925, EC 2.4.2.26). Catalysed by protein xylosyltransferase: xylt1 (100145490), xylt2 (448400).
(2) (Xyl)1 (Ser)1 <=> (Gal)1 (Xyl)1 (Ser)1. UDP-D-galactose + G00154 <=> UDP + G00155 (R05926, EC 2.4.1.133). Catalysed by xylosylprotein 4-beta-galactosyltransferase: b4galt7 (100144979).
(3) (Gal)1 (Xyl)1 (Ser)1 <=> (Gal)2 (Xyl)1 (Ser)1. UDP-D-galactose + G00155 <=> UDP + G00156 (R05927, EC 2.4.1.134). Catalysed by galactosylxylosylprotein 3-beta-galactosyltransferase: b3galt6 (548849).
(4) (Gal)2 (Xyl)1 (Ser)1 <=> (Gal)2 (GlcA)1 (Xyl)1 (Ser)1. UDP-D-glucuronate + G00156 <=> UDP + G00157 (R05928, EC 2.4.1.135). Catalysed by galactosylgalactosylxylosylprotein 3-beta-glucuronosyltransferase 3: b3gat3 (594895).

[Melatonin biosynthesis, animals, tryptophan => serotonin => melatonin (module M00037, complete in this genome)]
(1) L-Tryptophan <=> 5-Hydroxy-L-tryptophan. Tetrahydrobiopterin + L-Tryptophan + Oxygen <=> 5-Hydroxy-L-tryptophan + Dihydrobiopterin + H2O (R01814, EC 1.14.16.4). Catalysed by tryptophan 5-monooxygenase: tph2 (100486097), tph1 (100497239).
(2) 5-Hydroxy-L-tryptophan <=> Serotonin. 5-Hydroxy-L-tryptophan <=> Serotonin + CO2 (R02701, EC 4.1.1.28). Catalysed by aromatic-L-amino-acid/L-tryptophan decarboxylase: ddc.
(3) Serotonin <=> N-Acetylserotonin. Acetyl-CoA + Serotonin <=> CoA + N-Acetylserotonin (R02911, EC 2.3.1.87). Catalysed by arylalkylamine N-acetyltransferase: aanat (100497589).
(4) N-Acetylserotonin <=> Melatonin. S-Adenosyl-L-methionine + N-Acetylserotonin <=> S-Adenosyl-L-homocysteine + Melatonin (R03130, EC 2.1.1.4). Catalysed by acetylserotonin O-methyltransferase: asmt (496888).

[Histidine degradation, histidine => N-formiminoglutamate => glutamate (module M00045, complete in this genome)]
(1) L-Histidine <=> Urocanate. L-Histidine <=> Urocanate + Ammonia (R01168, EC 4.3.1.3). Catalysed by histidine ammonia-lyase: hal (100145719), hal.2 (448568).
(2) Urocanate <=> 4-Imidazolone-5-propanoate. 4-Imidazolone-5-propanoate <=> Urocanate + H2O (R02914, EC 4.2.1.49). Catalysed by urocanate hydratase: uroc1 (595032).
(3) 4-Imidazolone-5-propanoate <=> N-Formimino-L-glutamate. 4-Imidazolone-5-propanoate + H2O <=> N-Formimino-L-glutamate (R02288, EC 3.5.2.7). Catalysed by imidazolonepropionase: amdhd1 (493273).
(4) N-Formimino-L-glutamate <=> N-Formyl-L-glutamate. Reaction R02286. No gene is listed for this step.
(5) N-Formyl-L-glutamate <=> L-Glutamate. Reaction R00525. No gene is listed for this step.
  Alternative to steps 4-5: N-Formimino-L-glutamate <=> L-Glutamate. 5-Formiminotetrahydrofolate + L-Glutamate <=> Tetrahydrofolate + N-Formimino-L-glutamate (R02287, EC 2.1.2.5). Catalysed by glutamate formiminotransferase / formiminotetrahydrofolate cyclodeaminase: ftcd (448617).

[Glycine cleavage system (module M00621, complete in this genome)]
(1) Glycine + Lipoylprotein <=> [Protein]-S8-aminomethyldihydrolipoyllysine + CO2 (R03425, EC 1.4.4.2). Catalysed by glycine cleavage system P protein (glycine dehydrogenase): gldc (100497481).
(2) [Protein]-S8-aminomethyldihydrolipoyllysine + Tetrahydrofolate <=> Dihydrolipoylprotein + 5,10-Methylenetetrahydrofolate + Ammonia (R04125, EC 2.1.2.10). Catalysed by glycine cleavage system T protein (aminomethyltransferase): amt (100491726).
(3) Dihydrolipoylprotein <=> Lipoylprotein. Dihydrolipoylprotein + NAD+ <=> Lipoylprotein + NADH + H+ (R03815, EC 1.8.1.4). Catalysed by dihydrolipoyl dehydrogenase: dld.
(4) From the substrate of step 2: Glycine + Tetrahydrofolate <=> Ammonia + 5,10-Methylenetetrahydrofolate. Glycine + Tetrahydrofolate + NAD+ <=> 5,10-Methylenetetrahydrofolate + Ammonia + CO2 + NADH + H+ (R01221, EC 1.4.1.27). Catalysed by glycine cleavage system P protein (glycine dehydrogenase): gldc; dihydrolipoyl dehydrogenase: dld; glycine cleavage system T protein (aminomethyltransferase): amt; glycine cleavage system H protein: gcsh (496433).

[Galactose degradation, Leloir pathway, galactose => alpha-D-glucose-1P (module M00632, complete in this genome)]
(1) D-Galactose <=> alpha-D-Galactose (R10619, EC 5.1.3.3). Catalysed by aldose 1-epimerase: galm (549778).
(2) alpha-D-Galactose <=> alpha-D-Galactose 1-phosphate. ATP + alpha-D-Galactose <=> ADP + alpha-D-Galactose 1-phosphate (R01092, EC 2.7.1.6). Catalysed by galactokinase: galk1 (779645).
(3) alpha-D-Galactose 1-phosphate + UDP-glucose <=> UDP-alpha-D-galactose + D-Glucose 1-phosphate. UDP-glucose + alpha-D-Galactose 1-phosphate <=> D-Glucose 1-phosphate + UDP-alpha-D-galactose (R00955, EC 2.7.7.12). Catalysed by UDPglucose--hexose-1-phosphate uridylyltransferase: galt (595095).
(4) UDP-alpha-D-galactose <=> UDP-glucose. UDP-glucose <=> UDP-alpha-D-galactose (R00291, EC 5.1.3.2). Catalysed by UDP-glucose 4-epimerase: gale (448443).

[Sulfoglycolipids biosynthesis, ceramide/1-alkyl-2-acylglycerol => sulfatide/seminolipid (module M00067, complete in this genome)]
(1) N-Acylsphingosine <=> Galactosylceramide. UDP-alpha-D-galactose + N-Acylsphingosine <=> UDP + Galactosylceramide (R01500, EC 2.4.1.47). Catalysed by ceramide galactosyltransferase: ugt8 (779534).
(2) Galactosylceramide <=> Sulfatide. 3'-Phosphoadenylyl sulfate + Galactosylceramide <=> Adenosine 3',5'-bisphosphate + Sulfatide (R04017, EC 2.8.2.11). Catalysed by galactosylceramide sulfotransferase: gal3st1 (100495120).
(3) New starting compound: 1-Alkyl-2-acylglycerol <=> Galactosyl-1-alkyl-2-acylglycerol. 1-Alkyl-2-acylglycerol + UDP-alpha-D-galactose <=> Galactosyl-1-alkyl-2-acylglycerol + UDP (R10804, EC 2.4.1.47). Catalysed by ceramide galactosyltransferase: ugt8.
(4) Galactosyl-1-alkyl-2-acylglycerol <=> Seminolipid. 3'-Phosphoadenylyl sulfate + Galactosyl-1-alkyl-2-acylglycerol <=> Adenosine 3',5'-bisphosphate + Seminolipid (R10805, EC 2.8.2.11). Catalysed by galactosylceramide sulfotransferase: gal3st1.

[Dermatan sulfate degradation (module M00076, complete in this genome)]
(1) Dermatan sulfate <=> (GalNAc)2 (GlcA)1 (LIdoA)1 (S)3. Reaction R07820. No gene is listed for this step.
(2) (GalNAc)2 (GlcA)1 (LIdoA)1 (S)3 <=> (GalNAc)2 (GlcA)1 (LIdoA)1 (S)2. G13041 + H2O <=> G13042 + Sulfate (R07821, EC 3.1.6.13). Catalysed by iduronate 2-sulfatase: ids.
(3) (GalNAc)2 (GlcA)1 (LIdoA)1 (S)2 <=> (GalNAc)2 (GlcA)1 (S)2. G13042 + H2O <=> G12336 + L-Iduronic acid (R07822, EC 3.2.1.76). Catalysed by L-iduronidase: idua.
(4) (GalNAc)2 (GlcA)1 (S)2 <=> (GalNAc)2 (GlcA)1 (S)1. G12336 + H2O <=> G13043 + Sulfate (R07823, EC 3.1.6.12). Catalysed by arylsulfatase B: arsb (100493013).
(5) (GalNAc)2 (GlcA)1 (S)1 <=> DWA-2. G13043 + H2O <=> DWA-2 + N-Acetylgalactosamine (R07824, EC 3.2.1.35). Catalysed by hyaluronoglucosaminidase: hyal4 (100037890), hyal2 (100144942), spam1 (100486024), hyal1 (100498156).

[Fatty acid biosynthesis, initiation (module M00082, complete in this genome)]
(1) Acetyl-CoA <=> Malonyl-CoA. ATP + Acetyl-CoA + HCO3- <=> ADP + Orthophosphate + Malonyl-CoA (R00742, EC 6.4.1.2). Catalysed by acetyl-CoA carboxylase / biotin carboxylase 2: acacb (100192373); acetyl-CoA carboxylase / biotin carboxylase 1: acaca (100495654).
(2) Malonyl-CoA <=> Malonyl-[acyl-carrier protein]. Malonyl-CoA + Acyl-carrier protein <=> CoA + Malonyl-[acyl-carrier protein] (R01626, EC 2.3.1.39, 2.3.1.85). Catalysed by [acyl-carrier-protein] S-malonyltransferase: mcat (448008); fatty acid synthase, animal type: fasn.
(3) From the substrate of step 1: Acetyl-CoA <=> Acetyl-[acyl-carrier protein]. Acetyl-CoA + Acyl-carrier protein <=> CoA + Acetyl-[acyl-carrier protein] (R01624, EC 2.3.1.85). Catalysed by fatty acid synthase, animal type: fasn.
(4) Acetyl-[acyl-carrier protein] + Malonyl-[acyl-carrier protein] <=> Acetoacetyl-[acp]. Reaction R04355 (fasn, oxsm), as in step 1 of module M00083.

[Triacylglycerol biosynthesis (module M00089, complete in this genome)]
(1) sn-Glycerol 3-phosphate <=> 1-Acyl-sn-glycerol 3-phosphate. sn-Glycerol 3-phosphate + Acyl-CoA <=> 1-Acyl-sn-glycerol 3-phosphate + CoA (R00851, EC 2.3.1.15). Catalysed by glycerol-3-phosphate O-acyltransferase 1/2: gpat2 (100485671), gpam (780019); glycerol-3-phosphate O-acyltransferase 3/4: gpat4 (100170573), gpat3 (100485787).
(2) 1-Acyl-sn-glycerol 3-phosphate <=> Phosphatidate. Phosphatidate + CoA <=> 1-Acyl-sn-glycerol 3-phosphate + Acyl-CoA (R02241, EC 2.3.1.51). Catalysed by lysophosphatidate acyltransferase: agpat1 (100037898), agpat2 (100170486); lysocardiolipin and lysophospholipid acyltransferase: lclat1 (100216057); lysophospholipid acyltransferase 1/2: mboat2 (100124655), mboat1 (100495384), 101732347; lysophosphatidic acid acyltransferase / lysophosphatidylinositol acyltransferase: agpat3 (493481), agpat4 (496716); lysophosphatidiate acyltransferase: agpat5 (548718).
(3) Phosphatidate <=> 1,2-Diacyl-sn-glycerol. Phosphatidate + H2O <=> 1,2-Diacyl-sn-glycerol + Orthophosphate (R02239, EC 3.1.3.4). Catalysed by phospholipid phosphatase: XB5961369 (100135382), plpp2 (394722), plpp1 (496488), plpp3 (549612); phosphatidate phosphatase LPIN: lpin3 (100495572), lpin1 (779950), lpin2 (779972).
(4) 1,2-Diacyl-sn-glycerol <=> Triacylglycerol. Triacylglycerol + CoA <=> 1,2-Diacyl-sn-glycerol + Acyl-CoA (R02251, EC 2.3.1.20). Catalysed by diacylglycerol O-acyltransferase 1: dgat1 (101730812); diacylglycerol O-acyltransferase 2: awat1 (100127622), dgat2l6 (100127752), mogat3 (100491581), dgat2 (395003).

[UDP-GlcNAc biosynthesis, eukaryotes, Fru-6P => UDP-GlcNAc (module M00892, complete in this genome)]
(1) D-Fructose 6-phosphate <=> D-Glucosamine 6-phosphate. L-Glutamine + D-Fructose 6-phosphate <=> L-Glutamate + D-Glucosamine 6-phosphate (R00768, EC 2.6.1.16). Catalysed by glutamine---fructose-6-phosphate transaminase (isomerizing): gfpt1 (100485575), gfpt2 (550089).
(2) D-Glucosamine 6-phosphate <=> N-Acetyl-D-glucosamine 6-phosphate. Acetyl-CoA + D-Glucosamine 6-phosphate <=> CoA + N-Acetyl-D-glucosamine 6-phosphate (R02058, EC 2.3.1.4). Catalysed by glucosamine-phosphate N-acetyltransferase: gnpnat1 (448201).
(3) N-Acetyl-D-glucosamine 6-phosphate <=> N-Acetyl-alpha-D-glucosamine 1-phosphate (R08193, EC 5.4.2.3). Catalysed by phosphoacetylglucosamine mutase: pgm3 (100158504).
(4) N-Acetyl-alpha-D-glucosamine 1-phosphate <=> UDP-N-acetyl-alpha-D-glucosamine. UTP + N-Acetyl-alpha-D-glucosamine 1-phosphate <=> Diphosphate + UDP-N-acetyl-alpha-D-glucosamine (R00416, EC 2.7.7.23). Catalysed by UDP-N-acetylglucosamine/UDP-N-acetylgalactosamine diphosphorylase: uap1 (496559), uap1l1 (548680).

[Proline metabolism (module M00972, complete in this genome)]
(1) L-Ornithine <=> L-Glutamate 5-semialdehyde. L-Ornithine + 2-Oxoglutarate <=> L-Glutamate 5-semialdehyde + L-Glutamate (R00667, EC 2.6.1.13). Catalysed by ornithine--oxo-acid transaminase: oat (549690).
(2) L-Glutamate 5-semialdehyde <=> (S)-1-Pyrroline-5-carboxylate. L-Glutamate 5-semialdehyde <=> (S)-1-Pyrroline-5-carboxylate + H2O (R03314). Non-enzymatic.
(3) (S)-1-Pyrroline-5-carboxylate <=> L-Proline. L-Proline + NAD+ <=> (S)-1-Pyrroline-5-carboxylate + NADH + H+ (R01248, EC 1.5.1.2). Catalysed by pyrroline-5-carboxylate reductase: pycr3 (101734052), pycr1 (548696). Alternatively: L-Proline + NADP+ <=> (S)-1-Pyrroline-5-carboxylate + NADPH + H+ (R01251, EC 1.5.1.2). Catalysed by pyrroline-5-carboxylate reductase: pycr3, pycr1.
(4) L-Proline <=> (S)-1-Pyrroline-5-carboxylate. L-Proline + Quinone <=> (S)-1-Pyrroline-5-carboxylate + Hydroquinone (R01253, EC 1.5.5.2). Catalysed by proline dehydrogenase: prodh (100494891).

[GPI-anchor remodeling (module M00983, complete in this genome)]
(1) C22970 <=> C22971. C22970 + H2O <=> C22971 + Hexadecanoic acid (R13398, EC 3.-.-.-). Catalysed by GPI inositol-deacylase: pgap1 (100379938).
(2) C22971 <=> C22963. C22971 + H2O <=> C22963 + Ethanolamine phosphate (R13399, EC 3.1.-.-). Catalysed by ethanolamine phosphate phosphodiesterase: mppe1 (100492787).
(3) C22963 <=> C22964. C22963 + H2O <=> C22964 + Unsaturated fatty acid (R13394, EC 3.1.1.-). Catalysed by post-GPI attachment to proteins factor 3: pgap3 (779696).
(4) C22964 <=> C22965. C22964 + Stearoyl-CoA <=> C22965 + CoA (R13396, EC 2.3.1.-). Catalysed by post-GPI attachment to proteins factor 2: pgap2 (100127662).

[Serine biosynthesis, glycerate-3P => serine (module M00020, complete in this genome)]
(1) 3-Phospho-D-glycerate <=> 3-Phosphonooxypyruvate. 3-Phospho-D-glycerate + NAD+ <=> 3-Phosphonooxypyruvate + NADH + H+ (R01513, EC 1.1.1.95). Catalysed by D-3-phosphoglycerate dehydrogenase / 2-oxoglutarate reductase: phgdh (548683).
(2) 3-Phosphonooxypyruvate <=> O-Phospho-L-serine. O-Phospho-L-serine + 2-Oxoglutarate <=> 3-Phosphonooxypyruvate + L-Glutamate (R04173, EC 2.6.1.52). Catalysed by phosphoserine aminotransferase: psat1 (549336).
(3) O-Phospho-L-serine <=> L-Serine. O-Phospho-L-serine + H2O <=> L-Serine + Orthophosphate (R00582, EC 3.1.3.3). Catalysed by phosphoserine phosphatase: psph (549747).

[GABA (gamma-Aminobutyrate) shunt (module M00027, complete in this genome)]
(1) L-Glutamate <=> 4-Aminobutanoate. L-Glutamate <=> 4-Aminobutanoate + CO2 (R00261, EC 4.1.1.15). Catalysed by glutamate decarboxylase: gad1.2 (100145511), gad2 (100493806), gad1 (100496528).
(2) 4-Aminobutanoate <=> Succinate semialdehyde. 4-Aminobutanoate + 2-Oxoglutarate <=> Succinate semialdehyde + L-Glutamate (R01648, EC 2.6.1.19). Catalysed by 4-aminobutyrate aminotransferase / (S)-3-amino-2-methylpropionate transaminase: abat (100158654).
(3) Succinate semialdehyde <=> Succinate. Succinate semialdehyde + NAD+ + H2O <=> Succinate + NADH + H+ (R00713, EC 1.2.1.24). Catalysed by succinate-semialdehyde dehydrogenase: aldh5a1 (100216127).

[C10-C20 isoprenoid biosynthesis, non-plant eukaryotes (module M00367, complete in this genome)]
(1) Dimethylallyl diphosphate + Isopentenyl diphosphate <=> Geranyl diphosphate. Dimethylallyl diphosphate + Isopentenyl diphosphate <=> Diphosphate + Geranyl diphosphate (R01658, EC 2.5.1.1). Catalysed by farnesyl diphosphate synthase: fdps (548584); geranylgeranyl diphosphate synthase, type III: ggps1 (549876).
(2) Geranyl diphosphate + Isopentenyl diphosphate <=> trans,trans-Farnesyl diphosphate. Geranyl diphosphate + Isopentenyl diphosphate <=> Diphosphate + trans,trans-Farnesyl diphosphate (R02003, EC 2.5.1.10). Catalysed by farnesyl diphosphate synthase: fdps; geranylgeranyl diphosphate synthase, type III: ggps1.
(3) trans,trans-Farnesyl diphosphate + Isopentenyl diphosphate <=> Geranylgeranyl diphosphate. trans,trans-Farnesyl diphosphate + Isopentenyl diphosphate <=> Diphosphate + Geranylgeranyl diphosphate (R02061, EC 2.5.1.29). Catalysed by geranylgeranyl diphosphate synthase, type III: ggps1.

[Inositol phosphate metabolism, Ins(1,3,4)P3 => phytate (module M00132, complete in this genome)]
(1) 1D-myo-Inositol 1,3,4-trisphosphate <=> 1D-myo-Inositol 1,3,4,6-tetrakisphosphate. ATP + 1D-myo-Inositol 1,3,4-trisphosphate <=> ADP + 1D-myo-Inositol 1,3,4,6-tetrakisphosphate (R03429, EC 2.7.1.159). Catalysed by inositol-1,3,4-trisphosphate 5/6-kinase / inositol-tetrakisphosphate 1-kinase: XB5961849 (100144987), itpk1 (549890).
(2) 1D-myo-Inositol 1,3,4,6-tetrakisphosphate <=> 1D-myo-Inositol 1,3,4,5,6-pentakisphosphate. ATP + 1D-myo-Inositol 1,3,4,6-tetrakisphosphate <=> ADP + 1D-myo-Inositol 1,3,4,5,6-pentakisphosphate (R03478, EC 2.7.1.140). Catalysed by inositol-polyphosphate multikinase: ipmk (100485175).
(3) 1D-myo-Inositol 1,3,4,5,6-pentakisphosphate <=> Phytic acid. Phytic acid + ADP <=> 1D-myo-Inositol 1,3,4,5,6-pentakisphosphate + ATP (R05202, EC 2.7.1.158). Catalysed by inositol-pentakisphosphate 2-kinase: ippk (780205).

[Glycosaminoglycan biosynthesis, chondroitin sulfate backbone (module M00058, complete in this genome)]
(1) (Gal)2 (GlcA)1 (Xyl)1 (Ser)1 <=> (Gal)2 (GalNAc)1 (GlcA)1 (Xyl)1 (Ser)1. UDP-N-acetyl-D-galactosamine + G00157 <=> UDP + G00158 (R05929, EC 2.4.1.174). Catalysed by chondroitin sulfate N-acetylgalactosaminyltransferase 1/2: csgalnact2 (100124741), csgalnact1 (100497098).
(2) (Gal)2 (GalNAc)1 (GlcA)1 (Xyl)1 (Ser)1 <=> (Gal)2 (GalNAc)1 (GlcA)2 (Xyl)1 (Ser)1. UDP-D-glucuronate + G00158 <=> UDP + G00159 (R05931, EC 2.4.1.226). Catalysed by chondroitin polymerizing factor: chpf (100379780); chondroitin polymerizing factor 2: chpf2 (100216189); chondroitin sulfate synthase: chsy1 (100036707), chsy3 (100494038).
(3) (Gal)2 (GalNAc)1 (GlcA)2 (Xyl)1 (Ser)1 <=> (Gal)2 (GalNAc)2 (GlcA)2 (Xyl)1 (Ser)1. UDP-N-acetyl-D-galactosamine + G00159 <=> UDP + G00160 (R05932, EC 2.4.1.175). Catalysed by chondroitin polymerizing factor: chpf; chondroitin sulfate synthase: chsy1, chsy3.

[Glycosaminoglycan biosynthesis, heparan sulfate backbone (module M00059, complete in this genome)]
(1) (Gal)2 (GlcA)1 (Xyl)1 (Ser)1 <=> (Gal)2 (GlcA)1 (GlcNAc)1 (Xyl)1 (Ser)1. UDP-N-acetyl-D-glucosamine + G00157 <=> UDP + G00162 (R05930, EC 2.4.1.223). Catalysed by alpha-1,4-N-acetylglucosaminyltransferase EXTL2: extl2 (493327); alpha-1,4-N-acetylglucosaminyltransferase EXTL3: extl3 (493398).
(2) (Gal)2 (GlcA)1 (GlcNAc)1 (Xyl)1 (Ser)1 <=> (Gal)2 (GlcA)2 (GlcNAc)1 (Xyl)1 (Ser)1. UDP-D-glucuronate + G00162 <=> UDP + G00163 (R05935, EC 2.4.1.225). Catalysed by glucuronyl/N-acetylglucosaminyl transferase EXT1: ext1 (448393); glucuronyl/N-acetylglucosaminyl transferase EXT2: ext2 (100151709).
(3) (Gal)2 (GlcA)2 (GlcNAc)1 (Xyl)1 (Ser)1 <=> (Gal)2 (GlcA)2 (GlcNAc)2 (Xyl)1 (Ser)1. UDP-N-acetyl-D-glucosamine + G00163 <=> UDP + G00164 (R05936, EC 2.4.1.224). Catalysed by alpha-1,4-N-acetylglucosaminyltransferase EXTL3: extl3.

[Creatine pathway (module M00047, complete in this genome)]
(1) L-Arginine <=> Guanidinoacetate. L-Arginine + Glycine <=> L-Ornithine + Guanidinoacetate (R00565, EC 2.1.4.1). Catalysed by glycine amidinotransferase: gatm (394568).
(2) Guanidinoacetate <=> Creatine. S-Adenosyl-L-methionine + Guanidinoacetate <=> S-Adenosyl-L-homocysteine + Creatine (R01883, EC 2.1.1.2). Catalysed by guanidinoacetate N-methyltransferase: gamt (394491).
(3) Creatine <=> Phosphocreatine. ATP + Creatine <=> ADP + Phosphocreatine (R01881, EC 2.7.3.2). Catalysed by creatine kinase: ckmt1b (395000), ckb (733543); creatine kinase M-type: ckm (395005).
(4) Phosphocreatine <=> Creatinine. Phosphocreatine <=> Creatinine + Orthophosphate (R07420). Non-enzymatic.

[Proline biosynthesis, glutamate => proline (module M00015, complete in this genome)]
(1) L-Glutamate <=> L-Glutamyl 5-phosphate. ATP + L-Glutamate <=> ADP + L-Glutamyl 5-phosphate (R00239, EC 2.7.2.11). Catalysed by delta-1-pyrroline-5-carboxylate synthetase: aldh18a1 (550060).
(2) L-Glutamyl 5-phosphate <=> L-Glutamate 5-semialdehyde. L-Glutamate 5-semialdehyde + Orthophosphate + NADP+ <=> L-Glutamyl 5-phosphate + NADPH + H+ (R03313, EC 1.2.1.41). Catalysed by delta-1-pyrroline-5-carboxylate synthetase: aldh18a1.
(3) L-Glutamate 5-semialdehyde <=> (S)-1-Pyrroline-5-carboxylate. L-Glutamate 5-semialdehyde <=> (S)-1-Pyrroline-5-carboxylate + H2O (R03314). Non-enzymatic.
(4) (S)-1-Pyrroline-5-carboxylate <=> L-Proline. Reaction R01251 (pycr3, pycr1), as in step 3 of module M00972.

[Acylglycerol degradation (module M00098, complete in this genome)]
(1) Triacylglycerol <=> 1,2-Diacyl-sn-glycerol. Triacylglycerol + H2O <=> 1,2-Diacyl-sn-glycerol + Fatty acid (R02250, EC 3.1.1.3). Catalysed by bile salt-stimulated lipase: cel.2 (100144991), cel (100492444); patatin-like phospholipase domain-containing protein 3: pnpla3 (548410); pancreatic triacylglycerol lipase: pnlip (100145526), 100486017, 100487482, 100487643, pnliprp3 (100487975), 100488279, 394967, pnliprp2 (548529), pnliprp2 (779885); pancreatic lipase-related protein 1: 100486161, pnliprp1 (100488133); pancreatic lipase-related protein 2: 100489174; patatin-like phospholipase domain-containing protein 2: pnpla2 (780152); hepatic triacylglycerol lipase: lipc (100135730); endothelial lipase: lipg (100498513).
(2) 1,2-Diacyl-sn-glycerol <=> 1-Acylglycerol. 1,2-Diacyl-sn-glycerol + H2O <=> 1-Acylglycerol + Fatty acid (R02687, EC 3.1.1.3). Catalysed by bile salt-stimulated lipase: cel.2, cel; patatin-like phospholipase domain-containing protein 3: pnpla3; pancreatic triacylglycerol lipase: pnlip, 100486017, 100487482, 100487643, pnliprp3, 100488279, 394967, pnliprp2; pancreatic lipase-related protein 1: 100486161, pnliprp1; pancreatic lipase-related protein 2: 100489174; patatin-like phospholipase domain-containing protein 2: pnpla2; hepatic triacylglycerol lipase: lipc; endothelial lipase: lipg.
(3) 1-Acylglycerol <=> Glycerol. 1-Acylglycerol + H2O <=> Glycerol + Fatty acid (R01351, EC 3.1.1.23). Catalysed by acylglycerol lipase: mgll (100127203); abhydrolase domain-containing protein 16A: abhd16a (448462).

[Propanoyl-CoA metabolism, propanoyl-CoA => succinyl-CoA (module M00741, complete in this genome)]
(1) Propanoyl-CoA <=> (S)-Methylmalonyl-CoA. ATP + Propanoyl-CoA + HCO3- <=> ADP + Orthophosphate + (S)-Methylmalonyl-CoA (R01859, EC 6.4.1.3). Catalysed by propionyl-CoA carboxylase alpha subunit: pcca (100493552); propionyl-CoA carboxylase beta subunit: pccb (613054).
(2) (S)-Methylmalonyl-CoA <=> (R)-Methylmalonyl-CoA. (R)-Methylmalonyl-CoA <=> (S)-Methylmalonyl-CoA (R02765, EC 5.1.99.1). Catalysed by methylmalonyl-CoA/ethylmalonyl-CoA epimerase: mcee (448311).
(3) (R)-Methylmalonyl-CoA <=> Succinyl-CoA (R00833, EC 5.4.99.2). Catalysed by methylmalonyl-CoA mutase: mmut (100379804).

[Betaine biosynthesis, choline => betaine (module M00555, complete in this genome)]
(1) Choline <=> Betaine aldehyde. Choline + Acceptor <=> Betaine aldehyde + Reduced acceptor (R01025, EC 1.1.99.1). Catalysed by choline dehydrogenase: chdh (116410481).
(2) Betaine aldehyde <=> Betaine. Betaine aldehyde + NAD+ + H2O <=> Betaine + NADH + 2 H+ (R02565, EC 1.2.1.8). Catalysed by aldehyde dehydrogenase family 7 member A1: aldh7a1. Alternatively: Betaine aldehyde + NADP+ + H2O <=> Betaine + NADPH + 2 H+ (R02566, EC 1.2.1.8). Catalysed by aldehyde dehydrogenase family 7 member A1: aldh7a1.

[Glycosphingolipid biosynthesis, ganglio series, LacCer => GT3 (module M00069, complete in this genome)]
(1) Lactosylceramide <=> GM3. CMP-N-acetylneuraminate + Lactosylceramide <=> CMP + GM3 (R05937, EC 2.4.3.9). Catalysed by lactosylceramide alpha-2,3-sialyltransferase (sialyltransferase 9): st3gal5 (100329191).
(2) GM3 <=> GD3. CMP-N-acetylneuraminate + GM3 <=> CMP + GD3 (R05940, EC 2.4.3.8). Catalysed by alpha-N-acetylneuraminate alpha-2,8-sialyltransferase (sialyltransferase 8A): st8sia1 (444887).
(3) GD3 <=> GT3. CMP-N-acetylneuraminate + GD3 <=> CMP + GT3 (R05947, EC 2.4.3.8). Catalysed by alpha-N-acetyl-neuraminate alpha-2,8-sialyltransferase (sialyltransferase 8E): st8sia5 (100036735); alpha-N-acetylneuraminate alpha-2,8-sialyltransferase (sialyltransferase 8A): st8sia1.

[Phosphatidylcholine (PC) biosynthesis, choline => PC (module M00090, complete in this genome)]
(1) Choline <=> Choline phosphate. ATP + Choline <=> ADP + Choline phosphate (R01021, EC 2.7.1.32). Catalysed by choline/ethanolamine kinase: chkb (100145186), chka (496957).
(2) Choline phosphate <=> CDP-choline. CTP + Choline phosphate <=> Diphosphate + CDP-choline (R01890, EC 2.7.7.15). Catalysed by choline-phosphate cytidylyltransferase: pcyt1b (100488883), pcyt1a (100496938).
(3) CDP-choline <=> Phosphatidylcholine. CDP-choline + 1,2-Diacyl-sn-glycerol <=> CMP + Phosphatidylcholine (R01321, EC 2.7.8.2). Catalysed by diacylglycerol cholinephosphotransferase: chpt1 (100216268); choline/ethanolamine phosphotransferase: cept1 (549188).

[Phosphatidylcholine (PC) biosynthesis, PE => PC (module M00091, complete in this genome)]
(1) Phosphatidylethanolamine <=> Phosphatidyl-N-methylethanolamine. S-Adenosyl-L-methionine + Phosphatidylethanolamine <=> S-Adenosyl-L-homocysteine + Phosphatidyl-N-methylethanolamine (R02056, EC 2.1.1.17). Catalysed by phosphatidylethanolamine/phosphatidyl-N-methylethanolamine N-methyltransferase: pemt (448594).
(2) Phosphatidyl-N-methylethanolamine <=> Phosphatidyl-N-dimethylethanolamine. S-Adenosyl-L-methionine + Phosphatidyl-N-methylethanolamine <=> S-Adenosyl-L-homocysteine + Phosphatidyl-N-dimethylethanolamine (R03424, EC 2.1.1.71). Catalysed by phosphatidylethanolamine/phosphatidyl-N-methylethanolamine N-methyltransferase: pemt.
(3) Phosphatidyl-N-dimethylethanolamine <=> Phosphatidylcholine. S-Adenosyl-L-methionine + Phosphatidyl-N-dimethylethanolamine <=> S-Adenosyl-L-homocysteine + Phosphatidylcholine (R01320, EC 2.1.1.71). Catalysed by phosphatidylethanolamine/phosphatidyl-N-methylethanolamine N-methyltransferase: pemt.

[Phosphatidylethanolamine (PE) biosynthesis, ethanolamine => PE (module M00092, complete in this genome)]
(1) Ethanolamine <=> Ethanolamine phosphate. ATP + Ethanolamine <=> ADP + Ethanolamine phosphate (R01468, EC 2.7.1.82). Catalysed by ethanolamine kinase: etnk1 (116409664); choline/ethanolamine kinase: chkb, chka.
(2) Ethanolamine phosphate <=> CDP-ethanolamine. CTP + Ethanolamine phosphate <=> Diphosphate + CDP-ethanolamine (R02038, EC 2.7.7.14). Catalysed by ethanolamine-phosphate cytidylyltransferase: pcyt2 (496753).
(3) CDP-ethanolamine <=> Phosphatidylethanolamine. CDP-ethanolamine + 1,2-Diacyl-sn-glycerol <=> CMP + Phosphatidylethanolamine (R02057, EC 2.7.8.1). Catalysed by ethanolaminephosphotransferase: selenoi2 (100145789), selenoi (448097); choline/ethanolamine phosphotransferase: cept1.

[Glycogen biosynthesis, glucose-1P => glycogen/starch (module M00854, complete in this genome)]
(1) D-Glucose 1-phosphate <=> UDP-glucose. Reaction R00289 (ugp2), as in step 1 of module M00129.
(2) UDP-glucose <=> Amylose. UDP-glucose + Amylose <=> UDP + Amylose (R00292, EC 2.4.1.11). Catalysed by glycogen synthase: gys1 (100490155), gys2 (548515); glycogenin: gyg1 (394883), gyg2 (496877).
(3) From the substrate of step 1: D-Glucose 1-phosphate <=> ADP-glucose. Reaction R00948. No gene is listed for this step.
(4) ADP-glucose <=> Amylose. Reaction R02421. No gene is listed for this step.
(5) Amylose <=> Starch (R02110, EC 2.4.1.18). Catalysed by 1,4-alpha-glucan branching enzyme: gbe1 (100494084).

[Lipoic acid biosynthesis, animals and bacteria, octanoyl-ACP => dihydrolipoyl-H => dihydrolipoyl-E2 (module M00883, complete in this genome)]
(1) Octanoyl-[acp] <=> [Glycine cleavage system H]-N6-octanoyl-L-lysine. Octanoyl-[acp] + Glycine cleavage system H <=> [Glycine cleavage system H]-N6-octanoyl-L-lysine + Acyl-carrier protein (R12428, EC 2.3.1.181). Catalysed by lipoyl(octanoyl) transferase 2: lipt2 (779684).
(2) [Glycine cleavage system H]-N6-octanoyl-L-lysine <=> Dihydrolipoylprotein. [Glycine cleavage system H]-N6-octanoyl-L-lysine + [Fe-S] cluster scaffold protein carrying a [4Fe-4S]2+ cluster + 2 S-Adenosyl-L-methionine + 2 Reduced [2Fe-2S] ferredoxin + 8 H+ <=> Dihydrolipoylprotein + [Fe-S] cluster scaffold protein + 2 Hydrogen sulfide + 4 Fe2+ + 2 L-Methionine + 2 5'-Deoxyadenosine + 2 Oxidized [2Fe-2S] ferredoxin (R12424, EC 2.8.1.8). Catalysed by lipoyl synthase: lias (496674).
(3) Dihydrolipoylprotein <=> Enzyme N6-(dihydrolipoyl)lysine. Dihydrolipoylprotein + Lipoyl-carrier protein E2 <=> Glycine cleavage system H + Enzyme N6-(dihydrolipoyl)lysine (R12432, EC 2.3.1.204). Catalysed by lipoyltransferase 1: lipt1 (100127734).

[Betaine metabolism, animals, betaine => glycine (module M00974, complete in this genome)]
(1) Betaine <=> N,N-Dimethylglycine. Betaine + L-Homocysteine <=> N,N-Dimethylglycine + L-Methionine (R02821, EC 2.1.1.5). Catalysed by betaine-homocysteine S-methyltransferase: bhmt (496651).
(2) N,N-Dimethylglycine <=> Sarcosine. N,N-Dimethylglycine + Tetrahydrofolate + Electron-transferring flavoprotein <=> Sarcosine + 5,10-Methylenetetrahydrofolate + Reduced electron-transferring flavoprotein (R01565, EC 1.5.8.4). Catalysed by dimethylglycine dehydrogenase: dmgdh (100492188).
(3) Sarcosine <=> Glycine. Sarcosine + Tetrahydrofolate + Electron-transferring flavoprotein <=> Glycine + 5,10-Methylenetetrahydrofolate + Reduced electron-transferring flavoprotein (R00611, EC 1.5.8.3). Catalysed by sarcosine dehydrogenase: sardh (100492087).

[GDP-Man biosynthesis, Man => GDP-Man (module M01015, complete in this genome)]
(1) D-Mannose <=> D-Mannose 6-phosphate. ATP + D-Mannose <=> ADP + D-Mannose 6-phosphate (R01326, EC 2.7.1.1). Catalysed by hexokinase: hk1, hk3, hkdc1, 100492955, hkdc1l.
(2) D-Mannose 6-phosphate <=> D-Mannose 1-phosphate (R01818, EC 5.4.2.8). Catalysed by phosphomannomutase: pmm2 (100127589), pmm1 (100216238).
(3) D-Mannose 1-phosphate <=> GDP-mannose. GTP + D-Mannose 1-phosphate <=> Diphosphate + GDP-mannose (R00885, EC 2.7.7.13). Catalysed by mannose-1-phosphate guanylyltransferase: gmppb (493267), gmppa (779654).

[GABA biosynthesis, eukaryotes, putrescine => GABA (module M00135, complete in this genome)]
(1) Putrescine <=> N-Acetylputrescine. Reaction R01156. No gene is listed for this step.
(2) N-Acetylputrescine <=> N4-Acetylaminobutanal. N-Acetylputrescine + H2O + Oxygen <=> N4-Acetylaminobutanal + Ammonia + Hydrogen peroxide (R04025, EC 1.4.3.4). Catalysed by monoamine oxidase: maoa (100145726), maob (100494267), 100495198.
